One subsystem of EMBL GEMs Rickettsia tamurae, a genome-scale metabolic model of Rickettsia tamurae: 20 reactions and 7 genes.
The model file names no subsystems; reactions are grouped by the subsystem or pathway that their identifiers have in BiGG, VMH, KEGG or MetaCyc, so a group may be only a fragment of its pathway.

reaction | equation | compartment | EC | gene rule | PMID
Acetyl-CoA acyltransferase (hexadecanoyl-CoA), (r) | 3-Oxooctadecanoyl-CoA + CoA <=> Acetyl-CoA + Palmitoyl-CoA (n-C16:0CoA) | cytosol | - | - | -
Acetyl-CoA C-acetyltransferase | 2 Acetyl-CoA <=> Acetoacetyl-CoA + CoA | cytosol | 2.3.1.9 | WP_032138980.1 | -
Acetyl-CoA C-acyltransferase (butanoyl-CoA) (r) | Acetyl-CoA + Butanoyl-CoA <=> 3-Oxohexanoyl-CoA + CoA | cytosol | 2.3.1.9 | WP_032138980.1 | -
Acetyl-CoA C-acyltransferase (tetradecanoyl-CoA) (r) | Acetyl-CoA + Tetradecanoyl-CoA (n-C14:0CoA) <=> 3-Oxohexadecanoyl-CoA + CoA | cytosol | 2.3.1.9 | - | -
3-hydroxyacyl-CoA dehydrogenase (3-oxohexadecanoyl-CoA) | 3-Oxohexadecanoyl-CoA + H+ + NADH <=> (S)-3-Hydroxyhexadecanoyl-CoA + NAD+ | cytosol | 1.1.1.35 | - | -
3-hydroxyacyl-CoA dehydratase (3-hydroxyhexadecanoyl-CoA) | (S)-3-Hydroxyhexadecanoyl-CoA <=> H2O + Trans-Hexadec-2-enoyl-CoA | cytosol | 4.2.1.74 | - | -
3-cis-2-trans-enoyl-CoA isomerase | Hexadecenoyl-CoA (n-C16:1CoA) <=> Trans-Hexadec-2-enoyl-CoA | cytosol | 5.3.3.8 | - | -
Acetyl-CoA carboxylase | Acetyl-CoA + ATP + Bicarbonate => ADP + H+ + Malonyl-CoA + Phosphate | cytosol | 6.4.1.2 | - | -
Malonyl-CoA-ACP transacylase | Acyl carrier protein + Malonyl-CoA <=> CoA + Malonyl-[acyl-carrier protein] | cytosol | 2.3.1.86 | WP_032138977.1 | -
Beta-ketoacyl-ACP synthase | Acetyl-ACP + H+ + Malonyl-[acyl-carrier protein] => Acyl carrier protein + Acetoacetyl-ACP + CO2 | cytosol | 2.3.1.86 | WP_032139003.1 or WP_032139014.1 | -
Acetyl-CoA ACP transacylase | Acyl carrier protein + Acetyl-CoA <=> Acetyl-ACP + CoA | cytosol | 2.3.1.86 | WP_032139003.1 or WP_032139014.1 or (WP_004997429.1 and WP_032139014.1) | -
Beta-ketoacyl-ACP synthase (2) | Acetyl-CoA + H+ + Malonyl-[acyl-carrier protein] => Acetoacetyl-ACP + CO2 + CoA | cytosol | 2.3.1.180 | WP_032139003.1 or WP_032139014.1 | -
3-hydroxy-myristoyl-ACP synthesis | Dodecanoyl-ACP (n-C12:0ACP) + 2 H+ + Malonyl-[acyl-carrier protein] + NADPH => (R)-3-Hydroxytetradecanoyl-[acyl-carrier protein] + Acyl carrier protein + CO2 + NADP+ | cytosol | - | WP_032139002.1 and WP_032139003.1 | -
Malonyl-ACP decarboxylase | H+ + Malonyl-[acyl-carrier protein] => Acetyl-ACP + CO2 | cytosol | 4.1.1.87 | WP_032139003.1 or WP_032139014.1 | -
Acyl-CoA dehydrogenase (butanoyl-CoA) | Butanoyl-CoA + FAD <=> Crotonoyl-CoA + FADH2 | cytosol | 1.3.99.3 | - | -
3-cis-2-trans-enoyl-CoA isomerase | Octadecenoyl-CoA (n-C18:1CoA) <=> Trans-Octadec-2-enoyl-CoA | cytosol | 5.3.3.8 | - | -
3-hydroxyacyl-CoA dehydratase (3-hydroxyoctadecanoyl-CoA) | (S)-3-Hydroxyoctadecanoyl-CoA <=> H2O + Trans-Octadec-2-enoyl-CoA | cytosol | 4.2.1.134 | - | -
3-hydroxyacyl-CoA dehydrogenase (3-oxooctadecanoyl-CoA), peroxisomal | 3-Oxooctadecanoyl-CoA + H+ + NADH <=> (S)-3-Hydroxyoctadecanoyl-CoA + NAD+ | cytosol | 1.1.1.35 | - | -
CDP-Diacylglycerol pyrophostatase (Ecoli) | H2O + 0.02 CDPdiacylglycerol (E coli) => CMP + 2 H+ + 0.02 Phosphatidate (E.coli) | cytosol | - | - | -
CDP-Diacylglycerol synthetase (Ecoli) | CTP + H+ + 0.02 Phosphatidate (E.coli) <=> Diphosphate + 0.02 CDPdiacylglycerol (E coli) | cytosol | - | WP_032138580.1 | -

Genes: WP_032138980.1, WP_032139003.1, WP_032139014.1, WP_004997429.1, WP_032138580.1, WP_032139002.1, WP_032138977.1

Subsystem: Membrane Lipid Metabolism